1127122.3 (emmamglass/PATHGENN): Glycine, serine and threonine metabolism
Organism: Helicobacter pylori XZ274
18 reactions and 17 genes.
The model file names no subsystems; reactions are grouped by the subsystem or pathway that their identifiers have in BiGG, VMH, KEGG or MetaCyc, so a group may be only a fragment of its pathway.
The model names genes by KEGG entries, such as hey:MWE_0617. These are probably homologs, not this organism's own genes.

1. Homoserine Dehydrogenase, EC 1.1.1.3
   L-Homoserine + NAD <-> L-Aspartate4-semialdehyde + NADH + H+  (cytosol)
   Genes: hey:MWE_0617

2. Homoserine Dehydrogenase, EC 1.1.1.3
   NADP + L-Homoserine <-> NADPH + H+ + L-Aspartate4-semialdehyde  (cytosol)
   Genes: hey:MWE_0617

3. Aspartate-Semialdehyde Dehydrogenase, EC 1.2.1.11
   4-Phospho-L-aspartate + NADPH + H+ <-> NADP + Phosphate + L-Aspartate4-semialdehyde  (cytosol)
   Genes: kci:CKCE_0405 or hey:MWE_1385

4. Phosphoglycerate Dehydrogenase, EC 1.1.1.95
   NAD + 3-Phosphoglycerate <-> 3-Phosphonooxypyruvate + NADH + H+  (cytosol)
   Genes: hey:MWE_1230

5. D-Glycerate Dehydrogenase, EC 1.1.1.26, 1.1.1.29, 1.1.1.81
   Glycerate + NAD <-> Hydroxypyruvate + NADH + H+  (cytosol)
   Genes: hey:MWE_0178

6. Serine--Glyoxylate Aminotransferase, EC 2.6.1.45
   Glyoxalate + L-Serine <-> Glycine + Hydroxypyruvate  (cytosol)
   Genes: psyc:DABAL43B_1131

7. 5,10-Methylenetetrahydrofolate:glycine hydroxymethyltransferase, EC 2.1.2.1
   L-Serine + Tetrahydrofolate <-> H2O + Glycine + 5-10-Methylenetetrahydrofolate  (cytosol)
   Genes: rto:RTO_23720 or hey:MWE_0257

8. Glycine Transaminase, EC 2.6.1.4, 2.6.1.44
   L-Glutamate + Glyoxalate <-> 2-Oxoglutarate + Glycine  (cytosol)
   Genes: psyc:DABAL43B_1131

9. Serine--Pyruvate Aminotransferase, EC 2.6.1.51
   Pyruvate + L-Serine <-> L-Alanine + Hydroxypyruvate  (cytosol)
   Genes: psyc:DABAL43B_1131

10. Aspartate Kinase, EC 2.7.2.4
   ATP + L-Aspartate <-> ADP + 4-Phospho-L-aspartate  (cytosol)
   Genes: hey:MWE_1430

11. L-O-Phosphoserine phosphohydrolase, EC 3.1.3.3
   phosphoserine + H2O -> Phosphate + L-Serine  (cytosol)
   Genes: hey:MWE_0856

12. L-Serine Ammonia-Lyase, EC 4.2.1.13, 4.3.1.17, 4.3.1.19
   L-Serine -> NH3 + Pyruvate  (cytosol)
   Genes: hey:MWE_0199

13. Tryptophan Synthase, EC 4.2.1.20
   L-Serine + Indoleglycerol phosphate <-> H2O + L-Tryptophan + Glyceraldehyde3-phosphate  (cytosol)
   Genes: hey:MWE_1487 or hey:MWE_1486

14. Cdp-Diacylglycerol:L-Serine 3-Phosphatidyltransferase, EC 2.7.8.8
   L-Serine + CDP-diacylglycerol <-> CMP + H+ + ps_BS  (cytosol)
   Genes: hey:MWE_0456

15. L-Serine Hydro-Lyase (Adding Homocysteine; L-Cystathionine-Forming), EC 4.2.1.22
   L-Serine + Homocysteine -> H2O + (2R)-2-azaniumyl-4-{[(2R)-2-azaniumyl-2-carboxylatoethyl]sulfanyl}butanoate  (cytosol)

16. ATP:L-homoserine O-phosphotransferase, EC 2.7.1.39
   ATP + L-Homoserine -> ADP + H+ + O-Phospho-L-homoserine  (cytosol)
   Genes: hef:HPF16_0401

17. O-Phospho-L-homoserine phospho-lyase (adding water), EC 4.2.3.1, 4.2.99.2
   O-Phospho-L-homoserine + H2O -> L-Threonine + Phosphate  (cytosol)
   Genes: hey:MWE_0176

18. Creatine amidinohydrolase, EC 3.5.3.3
   Creatine + H2O -> Sarcosine + Urea  (cytosol)
   Genes: mamo:A6B35_32655

Genes: hey:MWE_0617, hey:MWE_0199, hey:MWE_1230, hey:MWE_1487, hey:MWE_1486, rto:RTO_23720, hey:MWE_0257, kci:CKCE_0405, hey:MWE_1385, hey:MWE_0178, hey:MWE_0176, psyc:DABAL43B_1131, hey:MWE_1430, hey:MWE_0856, hef:HPF16_0401, hey:MWE_0456, mamo:A6B35_32655